One subsystem of bin1 (pavan-kumar-s/community_modelling), a genome-scale metabolic model of an organism or community that the file does not name: 9 reactions and 5 genes.

1. N6-(1,2-dicarboxyethyl)AMP AMP-lyase (fumarate-forming), EC 4.3.2.2
   Adenylosuccinate ⇌ AMP + Fumarate  (cytosol)
   Genes: NODE_22_59571_60935
   KEGG R01083; MetaNetX MNXR95493

2. 1-(5'-Phosphoribosyl)-5-amino-4-(N-succinocarboxamide)-imidazole AMP-lyase, EC 4.3.2.2
   SAICAR ⇌ H+ + Fumarate + AICAR  (cytosol)
   Genes: NODE_22_59571_60935
   MetaNetX MNXR95494

3. 10-Formyltetrahydrofolate:5'-phosphoribosyl-5-amino-4-imidazolecarboxamide formyltransferase, EC 2.1.2.3
   10-Formyltetrahydrofolate + AICAR ⇌ Tetrahydrofolate + FAICAR  (cytosol)
   Genes: NODE_48_403_1989
   KEGG R04560; MetaNetX MNXR95639

4. IMP 1,2-hydrolase (decyclizing), EC 3.5.4.10
   H2O + IMP ⇌ FAICAR  (cytosol)
   Genes: NODE_48_403_1989
   KEGG R01127; MetaNetX MNXR100783

5. 5-amino-1-(5-phospho-D-ribosyl)imidazole:carbon-dioxide ligase (ADP-forming), EC 6.3.4.18
   ATP + H2CO3 + AIR → Phosphate + H+ + ADP + 5-phosphoribosyl-5-carboxyaminoimidazole  (cytosol)
   Genes: NODE_3_265793_264741
   KEGG R07404; MetaNetX MNXR111053

6. 5-carboxyamino-1-(5-phospho-D-ribosyl)imidazole carboxymutase, EC 5.4.99.18
   5-phosphoribosyl-5-carboxyaminoimidazole ⇌ 5'-Phosphoribosyl-4-carboxy-5-aminoimidazole  (cytosol)
   Genes: NODE_3_266284_265808
   KEGG R07405; MetaNetX MNXR95645

7. 1-(5-Phosphoribosyl)-5-amino-4-carboxyimidazole:L-aspartate ligase (ADP-forming), EC 6.3.2.6
   ATP + L-Aspartate + 5'-Phosphoribosyl-4-carboxy-5-aminoimidazole → Phosphate + H+ + ADP + SAICAR  (cytosol)
   Genes: NODE_17_45393_44683
   MetaNetX MNXR103158

8. NCAIR synthetase and NCAIR mutase, EC 6.3.4.18
   ATP + H2CO3 + AIR → Phosphate + H+ + ADP + 5'-Phosphoribosyl-4-carboxy-5-aminoimidazole  (cytosol)
   Genes: NODE_3_265793_264741

9. phosphoribosylaminoimidazole carboxylase (ATP-dependent), EC 6.3.4.18
   H2O + CO2 + ATP + AIR → Phosphate + 2 H+ + ADP + 5'-Phosphoribosyl-4-carboxy-5-aminoimidazole  (cytosol)
   Genes: NODE_3_265793_264741

Genes: NODE_22_59571_60935, NODE_48_403_1989, NODE_17_45393_44683, NODE_3_265793_264741, NODE_3_266284_265808

Subsystem: inosine-5'-phosphate biosynthesis I